Pathway: Metabolic pathways - Shinella sp. HZN7 (part 4 of 9)
KEGG pathway shz01100
Organism: Shinella sp. HZN7 (Prokaryotes > Bacteria > Alphaproteobacteria > Shinella)
Derived from the reference map by orthology, which does not show that the pathway is active here.

Heme biosynthesis, plants and bacteria, glutamate => heme (module M00121, partly present)
Step 7: Uroporphyrinogen III <=> Coproporphyrinogen III. Uroporphyrinogen III <=> Coproporphyrinogen III + 4 CO2 (R03197, EC 4.1.1.37). Catalysed by uroporphyrinogen decarboxylase: shn_19940.
Step 8: Coproporphyrinogen III <=> Protoporphyrinogen IX. Coproporphyrinogen III + Oxygen <=> Protoporphyrinogen IX + 2 CO2 + 2 H2O (R03220, EC 1.3.3.3). Catalysed by coproporphyrinogen III oxidase: shn_13045. Alternatively: Coproporphyrinogen III + 2 S-Adenosyl-L-methionine <=> Protoporphyrinogen IX + 2 CO2 + 2 L-Methionine + 2 5'-Deoxyadenosine (R06895, EC 1.3.98.3). Catalysed by oxygen-independent coproporphyrinogen III oxidase: shn_10400, shn_16550.
Step 9: Protoporphyrinogen IX <=> Protoporphyrin. Protoporphyrinogen IX + 3 Acceptor <=> Protoporphyrin + 3 Reduced acceptor (R12605, EC 1.3.99.-). Catalysed by protoporphyrinogen IX oxidase: shn_19935, shn_25960.
Step 10: Protoporphyrin <=> Heme. Protoporphyrin + Fe2+ <=> Heme + 2 H+ (R00310, EC 4.98.1.1). Catalysed by protoporphyrin/coproporphyrin ferrochelatase: shn_15305.

Reductive pentose phosphate cycle (Calvin cycle) (module M00165, partly present)
Step 1: CO2 + D-Ribulose 1,5-bisphosphate <=> 3-Phospho-D-glycerate. Reaction R00024. No gene is listed for this step.
Step 2: 3-Phospho-D-glycerate <=> 3-Phospho-D-glyceroyl phosphate. Reaction R01512 (pgk), as in step 3 of module M00002.
Step 3: 3-Phospho-D-glyceroyl phosphate <=> D-Glyceraldehyde 3-phosphate. Reaction R01061 (shn_15130), as in step 2 of module M00002.
Step 4: D-Glyceraldehyde 3-phosphate <=> Glycerone phosphate. Reaction R01015 (shn_08475), as in step 1 of module M00002.
Step 5: D-Glyceraldehyde 3-phosphate + Glycerone phosphate <=> D-Fructose 1,6-bisphosphate. D-Fructose 1,6-bisphosphate <=> Glycerone phosphate + D-Glyceraldehyde 3-phosphate (R01068, EC 4.1.2.13). Catalysed by fructose-bisphosphate aldolase, class I: shn_26280; fructose-bisphosphate aldolase, class II: shn_24860.
Step 6: D-Fructose 1,6-bisphosphate <=> D-Fructose 6-phosphate. Reaction R00762. No gene is listed for this step.
Step 7: D-Fructose 6-phosphate + D-Glyceraldehyde 3-phosphate <=> D-Erythrose 4-phosphate + D-Xylulose 5-phosphate. Reaction R01067 (shn_03050, shn_03055, shn_15125, shn_26170, shn_26175, shn_27070, shn_27075), as in step 8 of module M00004.
Step 8: D-Erythrose 4-phosphate + Glycerone phosphate <=> Sedoheptulose 1,7-bisphosphate. Sedoheptulose 1,7-bisphosphate <=> Glycerone phosphate + D-Erythrose 4-phosphate (R01829, EC 4.1.2.13). Catalysed by fructose-bisphosphate aldolase, class I: shn_26280; fructose-bisphosphate aldolase, class II: shn_24860.
Step 9: From the product of step 7: D-Erythrose 4-phosphate + D-Fructose 6-phosphate <=> Sedoheptulose 7-phosphate + D-Glyceraldehyde 3-phosphate. Reaction R08575 (shn_15100), as in step 7 of module M00004.
Step 10: From the product of step 8: Sedoheptulose 1,7-bisphosphate <=> Sedoheptulose 7-phosphate. Reaction R01845. No gene is listed for this step.
Step 11: Sedoheptulose 7-phosphate + D-Glyceraldehyde 3-phosphate <=> D-Ribose 5-phosphate + D-Xylulose 5-phosphate. Reaction R01641 (shn_03050, shn_03055, shn_15125, shn_26170, shn_26175, shn_27070, shn_27075), as in step 6 of module M00004.
Step 12: D-Ribose 5-phosphate <=> D-Ribulose 5-phosphate. Reaction R01056 (shn_09985), as in step 5 of module M00004.
Step 13: From the product of step 11: D-Xylulose 5-phosphate <=> D-Ribulose 5-phosphate. Reaction R01529 (shn_09215), as in step 4 of module M00004.
Step 14: D-Ribulose 5-phosphate <=> D-Ribulose 1,5-bisphosphate. Reaction R01523. No gene is listed for this step.

Histidine biosynthesis, PRPP => histidine (module M00026, partly present)
Step 1: 5-Phospho-alpha-D-ribose 1-diphosphate <=> 1-(5-Phospho-D-ribosyl)-ATP. 1-(5-Phospho-D-ribosyl)-ATP + Diphosphate <=> ATP + 5-Phospho-alpha-D-ribose 1-diphosphate (R01071, EC 2.4.2.17). Catalysed by ATP phosphoribosyltransferase: shn_03595; ATP phosphoribosyltransferase regulatory subunit: hisZ (shn_03590).
Step 2: 1-(5-Phospho-D-ribosyl)-ATP <=> Phosphoribosyl-AMP. 1-(5-Phospho-D-ribosyl)-ATP + H2O <=> Phosphoribosyl-AMP + Diphosphate (R04035, EC 3.6.1.31). Catalysed by phosphoribosyl-ATP pyrophosphohydrolase: shn_20185.
Step 3: Phosphoribosyl-AMP <=> 5-(5-Phospho-D-ribosylaminoformimino)-1-(5-phosphoribosyl)-imidazole-4-carboxamide. Phosphoribosyl-AMP + H2O <=> 5-(5-Phospho-D-ribosylaminoformimino)-1-(5-phosphoribosyl)-imidazole-4-carboxamide (R04037, EC 3.5.4.19). Catalysed by phosphoribosyl-AMP cyclohydrolase: shn_08380.
Step 4: 5-(5-Phospho-D-ribosylaminoformimino)-1-(5-phosphoribosyl)-imidazole-4-carboxamide <=> N-(5'-Phospho-D-1'-ribulosylformimino)-5-amino-1-(5''-phospho-D-ribosyl)-4-imidazolecarboxamide. Reaction R04640. No gene is listed for this step.
Step 5: N-(5'-Phospho-D-1'-ribulosylformimino)-5-amino-1-(5''-phospho-D-ribosyl)-4-imidazolecarboxamide <=> D-erythro-1-(Imidazol-4-yl)glycerol 3-phosphate. N-(5'-Phospho-D-1'-ribulosylformimino)-5-amino-1-(5''-phospho-D-ribosyl)-4-imidazolecarboxamide + L-Glutamine <=> D-erythro-1-(Imidazol-4-yl)glycerol 3-phosphate + 1-(5'-Phosphoribosyl)-5-amino-4-imidazolecarboxamide + L-Glutamate (R04558, EC 4.3.2.10). Catalysed by imidazole glycerol-phosphate synthase subunit HisF: shn_20190; imidazole glycerol-phosphate synthase subunit HisH: shn_20200.
Step 6: D-erythro-1-(Imidazol-4-yl)glycerol 3-phosphate <=> 3-(Imidazol-4-yl)-2-oxopropyl phosphate. D-erythro-1-(Imidazol-4-yl)glycerol 3-phosphate <=> 3-(Imidazol-4-yl)-2-oxopropyl phosphate + H2O (R03457, EC 4.2.1.19). Catalysed by imidazoleglycerol-phosphate dehydratase: shn_20210.
Step 7: 3-(Imidazol-4-yl)-2-oxopropyl phosphate <=> L-Histidinol phosphate. L-Histidinol phosphate + 2-Oxoglutarate <=> 3-(Imidazol-4-yl)-2-oxopropyl phosphate + L-Glutamate (R03243, EC 2.6.1.9). Catalysed by histidinol-phosphate aminotransferase: shn_05745, shn_19320, shn_28015, shn_31750.
Step 8: L-Histidinol phosphate <=> L-Histidinol. L-Histidinol phosphate + H2O <=> L-Histidinol + Orthophosphate (R03013, EC 3.1.3.15). Catalysed by histidinol-phosphatase: shn_15405, shn_16820, shn_27550, shn_32325.
Step 9: L-Histidinol <=> L-Histidinal. L-Histidinol + NAD+ <=> L-Histidinal + NADH + H+ (R03012, EC 1.1.1.23). Catalysed by histidinol dehydrogenase: shn_01030, shn_28045.
Step 10: L-Histidinal <=> L-Histidine. L-Histidinal + H2O + NAD+ <=> L-Histidine + NADH + H+ (R01163, EC 1.1.1.23). Catalysed by histidinol dehydrogenase: shn_01030, shn_28045.

KDO2-lipid A biosynthesis, Raetz pathway, LpxL-LpxM type (module M00060, partly present)
Step 1: UDP-N-acetyl-alpha-D-glucosamine <=> UDP-3-O-(3-hydroxytetradecanoyl)-N-acetylglucosamine. (3R)-3-Hydroxytetradecanoyl-[acyl-carrier protein] + UDP-N-acetyl-alpha-D-glucosamine <=> Acyl-carrier protein + UDP-3-O-(3-hydroxytetradecanoyl)-N-acetylglucosamine (R04567, EC 2.3.1.129). Catalysed by UDP-N-acetylglucosamine acyltransferase: shn_09330.
Step 2: UDP-3-O-(3-hydroxytetradecanoyl)-N-acetylglucosamine <=> UDP-3-O-(3-hydroxytetradecanoyl)-D-glucosamine. UDP-3-O-(3-hydroxytetradecanoyl)-N-acetylglucosamine + H2O <=> UDP-3-O-(3-hydroxytetradecanoyl)-D-glucosamine + Acetate (R04587, EC 3.5.1.108). Catalysed by UDP-3-O-[3-hydroxymyristoyl] N-acetylglucosamine deacetylase: shn_11425.
Step 3: UDP-3-O-(3-hydroxytetradecanoyl)-D-glucosamine <=> UDP-2,3-bis(3-hydroxytetradecanoyl)glucosamine. UDP-3-O-(3-hydroxytetradecanoyl)-D-glucosamine + (3R)-3-Hydroxytetradecanoyl-[acyl-carrier protein] <=> UDP-2,3-bis(3-hydroxytetradecanoyl)glucosamine + Acyl-carrier protein (R04550, EC 2.3.1.191). Catalysed by UDP-3-O-[3-hydroxymyristoyl] glucosamine N-acyltransferase: shn_09340.
Step 4: UDP-2,3-bis(3-hydroxytetradecanoyl)glucosamine <=> Lipid X. UDP-2,3-bis(3-hydroxytetradecanoyl)glucosamine + H2O <=> UMP + Lipid X (R04549, EC 3.6.1.54). Catalysed by UDP-2,3-diacylglucosamine hydrolase: shn_09325.
Step 5: UDP-2,3-bis(3-hydroxytetradecanoyl)glucosamine + Lipid X <=> Lipid A disaccharide. UDP-2,3-bis(3-hydroxytetradecanoyl)glucosamine + Lipid X <=> UDP + Lipid A disaccharide (R04606, EC 2.4.1.182). Catalysed by lipid-A-disaccharide synthase: shn_09320.
Step 6: Lipid A disaccharide <=> 2,3,2'3'-Tetrakis(3-hydroxytetradecanoyl)-D-glucosaminyl-1,6-beta-D-glucosamine 1,4'-bisphosphate. ATP + Lipid A disaccharide <=> ADP + 2,3,2'3'-Tetrakis(3-hydroxytetradecanoyl)-D-glucosaminyl-1,6-beta-D-glucosamine 1,4'-bisphosphate (R04657, EC 2.7.1.130). Catalysed by tetraacyldisaccharide 4'-kinase: shn_03710.
Step 7: 2,3,2'3'-Tetrakis(3-hydroxytetradecanoyl)-D-glucosaminyl-1,6-beta-D-glucosamine 1,4'-bisphosphate <=> 3-Deoxy-D-manno-octulosonyl-lipid IV(A). 2,3,2'3'-Tetrakis(3-hydroxytetradecanoyl)-D-glucosaminyl-1,6-beta-D-glucosamine 1,4'-bisphosphate + CMP-3-deoxy-D-manno-octulosonate <=> 3-Deoxy-D-manno-octulosonyl-lipid IV(A) + CMP (R04658, EC 2.4.99.12). Catalysed by 3-deoxy-D-manno-octulosonic-acid transferase: shn_03700.
Step 8: 3-Deoxy-D-manno-octulosonyl-lipid IV(A) <=> KDO2-lipid IVA. 3-Deoxy-D-manno-octulosonyl-lipid IV(A) + CMP-3-deoxy-D-manno-octulosonate <=> KDO2-lipid IVA + CMP (R05074, EC 2.4.99.13). Catalysed by 3-deoxy-D-manno-octulosonic-acid transferase: shn_03700.
Step 9: KDO2-lipid IVA <=> Lauroyl-KDO2-lipid IV(A). Dodecanoyl-[acyl-carrier protein] + KDO2-lipid IVA <=> Lauroyl-KDO2-lipid IV(A) + Acyl-carrier protein (R05146, EC 2.3.1.241). Catalysed by Kdo2-lipid IVA lauroyltransferase/acyltransferase: shn_10370.
Step 10: Lauroyl-KDO2-lipid IV(A) <=> KDO2-lipid A. Reaction R05075. No gene is listed for this step.

Cobalamin biosynthesis, cobyrinate a,c-diamide => cobalamin (module M00122, partly present)
Step 1: Cob(II)yrinate a,c diamide <=> Adenosyl cobyrinate a,c diamide. 2 ATP + 2 Cob(II)yrinate a,c diamide + [Reduced NADPH---hemoprotein reductase] <=> 2 Triphosphate + 2 Adenosyl cobyrinate a,c diamide + [Oxidized NADPH---hemoprotein reductase] (R12184, EC 2.5.1.17). Catalysed by cob(I)alamin adenosyltransferase: shn_17815; cob(I)alamin adenosyltransferase: shn_10445.
Step 2: Adenosyl cobyrinate a,c diamide <=> Adenosyl cobyrinate hexaamide. Adenosyl cobyrinate a,c diamide + 4 L-Glutamine + 4 ATP + 4 H2O <=> Adenosyl cobyrinate hexaamide + 4 L-Glutamate + 4 Orthophosphate + 4 ADP (R05225, EC 6.3.5.10). Catalysed by adenosylcobyric acid synthase: shn_10490.
Step 3: Adenosyl cobyrinate hexaamide <=> Adenosyl cobinamide. ATP + Adenosyl cobyrinate hexaamide + (R)-1-Aminopropan-2-ol <=> ADP + Orthophosphate + Adenosyl cobinamide (R07302, EC 6.3.1.10). Catalysed by cobalamin biosynthesis protein CobC: shn_10420; adenosylcobinamide-phosphate synthase: shn_10415.
Step 4: Adenosyl cobinamide <=> Adenosyl cobinamide phosphate. Adenosyl cobinamide + ATP <=> Adenosyl cobinamide phosphate + ADP (R05221, EC 2.7.1.156). Catalysed by adenosylcobinamide kinase / adenosylcobinamide-phosphate guanylyltransferase: shn_10470. Alternatively: Adenosyl cobinamide + GTP <=> Adenosyl cobinamide phosphate + GDP (R06558, EC 2.7.1.156). Catalysed by adenosylcobinamide kinase / adenosylcobinamide-phosphate guanylyltransferase: shn_10470.
  Alternative to steps 3-4: Adenosyl cobyrinate hexaamide <=> Adenosyl cobinamide phosphate. Adenosyl cobyrinate hexaamide + D-1-Aminopropan-2-ol O-phosphate + ATP <=> Adenosyl cobinamide phosphate + ADP + Orthophosphate (R06529, EC 6.3.1.10). Catalysed by cobalamin biosynthesis protein CobC: shn_10420; adenosylcobinamide-phosphate synthase: shn_10415.
Step 5: Adenosyl cobinamide phosphate <=> Adenosine-GDP-cobinamide. Adenosyl cobinamide phosphate + GTP <=> Adenosine-GDP-cobinamide + Diphosphate (R05222, EC 2.7.7.62). Catalysed by adenosylcobinamide kinase / adenosylcobinamide-phosphate guanylyltransferase: shn_10470.
Step 6: New starting compound: Dimethylbenzimidazole <=> N1-(5-Phospho-alpha-D-ribosyl)-5,6-dimethylbenzimidazole. Nicotinate D-ribonucleotide + Dimethylbenzimidazole <=> Nicotinate + N1-(5-Phospho-alpha-D-ribosyl)-5,6-dimethylbenzimidazole + H+ (R04148, EC 2.4.2.21). Catalysed by nicotinate-nucleotide--dimethylbenzimidazole phosphoribosyltransferase: shn_10125.
Step 7: N1-(5-Phospho-alpha-D-ribosyl)-5,6-dimethylbenzimidazole <=> alpha-Ribazole. Reaction R04594. No gene is listed for this step.
Step 8: Adenosine-GDP-cobinamide + alpha-Ribazole <=> Cobamide coenzyme. Cobamide coenzyme + GMP <=> Adenosine-GDP-cobinamide + alpha-Ribazole (R05223, EC 2.7.8.26). Catalysed by adenosylcobinamide-GDP ribazoletransferase: shn_10130.

Riboflavin biosynthesis, plants and bacteria, GTP => riboflavin/FMN/FAD (module M00125, partly present)
Step 1: GTP <=> 2,5-Diamino-6-(5-phospho-D-ribosylamino)pyrimidin-4(3H)-one. GTP + 4 H2O <=> Formate + 2,5-Diamino-6-(5-phospho-D-ribosylamino)pyrimidin-4(3H)-one + 2 Orthophosphate (R00425, EC 3.5.4.25). Catalysed by 3,4-dihydroxy 2-butanone 4-phosphate synthase / GTP cyclohydrolase II: shn_04175.
Step 2: 2,5-Diamino-6-(5-phospho-D-ribosylamino)pyrimidin-4(3H)-one <=> 5-Amino-6-(5'-phosphoribosylamino)uracil. 2,5-Diamino-6-(5-phospho-D-ribosylamino)pyrimidin-4(3H)-one + H2O <=> 5-Amino-6-(5'-phosphoribosylamino)uracil + Ammonia (R03459, EC 3.5.4.26). Catalysed by diaminohydroxyphosphoribosylaminopyrimidine deaminase / 5-amino-6-(5-phosphoribosylamino)uracil reductase: shn_06620.
Step 3: 5-Amino-6-(5'-phosphoribosylamino)uracil <=> 5-Amino-6-(5'-phospho-D-ribitylamino)uracil. 5-Amino-6-(5'-phospho-D-ribitylamino)uracil + NADP+ <=> 5-Amino-6-(5'-phosphoribosylamino)uracil + NADPH + H+ (R03458, EC 1.1.1.193). Catalysed by diaminohydroxyphosphoribosylaminopyrimidine deaminase / 5-amino-6-(5-phosphoribosylamino)uracil reductase: shn_06620.
Step 4: 5-Amino-6-(5'-phospho-D-ribitylamino)uracil <=> 5-Amino-6-(1-D-ribitylamino)uracil. Reaction R07280. No gene is listed for this step.
Step 5: New starting compound: D-Ribulose 5-phosphate <=> L-3,4-Dihydroxybutan-2-one 4-phosphate. D-Ribulose 5-phosphate <=> L-3,4-Dihydroxybutan-2-one 4-phosphate + Formate (R07281, EC 4.1.99.12). Catalysed by 3,4-dihydroxy 2-butanone 4-phosphate synthase / GTP cyclohydrolase II: shn_04175.
Step 6: 5-Amino-6-(1-D-ribitylamino)uracil + L-3,4-Dihydroxybutan-2-one 4-phosphate <=> 6,7-Dimethyl-8-(D-ribityl)lumazine. 5-Amino-6-(1-D-ribitylamino)uracil + L-3,4-Dihydroxybutan-2-one 4-phosphate <=> 6,7-Dimethyl-8-(D-ribityl)lumazine + 2 H2O + Orthophosphate (R04457, EC 2.5.1.78). Catalysed by 6,7-dimethyl-8-ribityllumazine synthase: shn_06640, shn_12000.
Step 7: 6,7-Dimethyl-8-(D-ribityl)lumazine <=> Riboflavin. 2 6,7-Dimethyl-8-(D-ribityl)lumazine <=> Riboflavin + 5-Amino-6-(1-D-ribitylamino)uracil (R00066, EC 2.5.1.9). Catalysed by riboflavin synthase: shn_06625.
Step 8: Riboflavin <=> FMN. ATP + Riboflavin <=> ADP + FMN (R00549, EC 2.7.1.26). Catalysed by riboflavin kinase / FMN adenylyltransferase: shn_03640.
Step 9: FMN <=> FAD. ATP + FMN <=> Diphosphate + FAD (R00161, EC 2.7.7.2). Catalysed by riboflavin kinase / FMN adenylyltransferase: shn_03640.

Leucine degradation, leucine => acetoacetate + acetyl-CoA (module M00036, partly present)
Step 1: L-Leucine <=> 4-Methyl-2-oxopentanoate. L-Leucine + 2-Oxoglutarate <=> 4-Methyl-2-oxopentanoate + L-Glutamate (R01090, EC 2.6.1.42). Catalysed by branched-chain amino acid aminotransferase: shn_12455, shn_12755.
Step 2: 4-Methyl-2-oxopentanoate + Enzyme N6-(lipoyl)lysine => [Dihydrolipoyllysine-residue (2-methylpropanoyl)transferase] S-(3-methylbutanoyl)dihydrolipoyllysine. 4-Methyl-2-oxopentanoate + Thiamin diphosphate <=> 3-Methyl-1-hydroxybutyl-ThPP + CO2 (R07601, EC 1.2.4.4). Catalysed by 2-oxoisovalerate dehydrogenase E1 component subunit alpha: shn_32700; 2-oxoisovalerate dehydrogenase E1 component subunit beta: shn_32695; 2-oxoisovalerate dehydrogenase E1 component: shn_32490. Then: 3-Methyl-1-hydroxybutyl-ThPP + Enzyme N6-(lipoyl)lysine <=> [Dihydrolipoyllysine-residue (2-methylpropanoyl)transferase] S-(3-methylbutanoyl)dihydrolipoyllysine + Thiamin diphosphate (R07602, EC 1.2.4.4). Catalysed by 2-oxoisovalerate dehydrogenase E1 component subunit alpha: shn_32700; 2-oxoisovalerate dehydrogenase E1 component subunit beta: shn_32695; 2-oxoisovalerate dehydrogenase E1 component: shn_32490.
Step 3: [Dihydrolipoyllysine-residue (2-methylpropanoyl)transferase] S-(3-methylbutanoyl)dihydrolipoyllysine <=> 3-Methylbutanoyl-CoA + Enzyme N6-(dihydrolipoyl)lysine. Reaction R04097. No gene is listed for this step.
Step 4: Enzyme N6-(dihydrolipoyl)lysine <=> Enzyme N6-(lipoyl)lysine. Reaction R07618 (shn_09735, shn_18595, shn_22410, shn_32685), as in step 6 of module M00009.
Step 5: From the product of step 3: 3-Methylbutanoyl-CoA <=> 3-Methylcrotonyl-CoA. 3-Methylbutanoyl-CoA + FAD <=> 3-Methylcrotonyl-CoA + FADH2 (R04095, EC 1.3.8.4, 1.3.8.7). Catalysed by acyl-CoA dehydrogenase: shn_12100, shn_32925, shn_33395; isovaleryl-CoA dehydrogenase: shn_01085.
Step 6: 3-Methylcrotonyl-CoA <=> 3-Methylglutaconyl-CoA. ATP + 3-Methylcrotonyl-CoA + HCO3- <=> ADP + Orthophosphate + 3-Methylglutaconyl-CoA (R04138, EC 6.4.1.4). Catalysed by 3-methylcrotonyl-CoA carboxylase alpha subunit: shn_01100; 3-methylcrotonyl-CoA carboxylase beta subunit: shn_01090.
Step 7: 3-Methylglutaconyl-CoA <=> (S)-3-Hydroxy-3-methylglutaryl-CoA. (S)-3-Hydroxy-3-methylglutaryl-CoA <=> 3-Methylglutaconyl-CoA + H2O (R02085, EC 4.2.1.18). Catalysed by methylglutaconyl-CoA hydratase: shn_01110.
Step 8: (S)-3-Hydroxy-3-methylglutaryl-CoA <=> Acetoacetate. (S)-3-Hydroxy-3-methylglutaryl-CoA <=> Acetyl-CoA + Acetoacetate (R01360, EC 4.1.3.4). Catalysed by hydroxymethylglutaryl-CoA lyase: shn_01105, shn_02735.

C5 isoprenoid biosynthesis, non-mevalonate pathway (module M00096, partly present)
Step 1: D-Glyceraldehyde 3-phosphate + Pyruvate <=> 1-Deoxy-D-xylulose 5-phosphate. Pyruvate + D-Glyceraldehyde 3-phosphate <=> 1-Deoxy-D-xylulose 5-phosphate + CO2 (R05636, EC 2.2.1.7). Catalysed by 1-deoxy-D-xylulose-5-phosphate synthase: shn_04070.
Step 2: 1-Deoxy-D-xylulose 5-phosphate <=> 2-C-Methyl-D-erythritol 4-phosphate. 2-C-Methyl-D-erythritol 4-phosphate + NADP+ <=> 1-Deoxy-D-xylulose 5-phosphate + NADPH + H+ (R05688, EC 1.1.1.267). Catalysed by 1-deoxy-D-xylulose-5-phosphate reductoisomerase: shn_19135.
Step 3: 2-C-Methyl-D-erythritol 4-phosphate <=> 4-(Cytidine 5'-diphospho)-2-C-methyl-D-erythritol. 2-C-Methyl-D-erythritol 4-phosphate + CTP <=> 4-(Cytidine 5'-diphospho)-2-C-methyl-D-erythritol + Diphosphate (R05633, EC 2.7.7.60). Catalysed by 2-C-methyl-D-erythritol 4-phosphate cytidylyltransferase / 2-C-methyl-D-erythritol 2,4-cyclodiphosphate synthase: ispDF (shn_09705).
Step 4: 4-(Cytidine 5'-diphospho)-2-C-methyl-D-erythritol <=> 2-Phospho-4-(cytidine 5'-diphospho)-2-C-methyl-D-erythritol. 4-(Cytidine 5'-diphospho)-2-C-methyl-D-erythritol + ATP <=> 2-Phospho-4-(cytidine 5'-diphospho)-2-C-methyl-D-erythritol + ADP (R05634, EC 2.7.1.148). Catalysed by 4-diphosphocytidyl-2-C-methyl-D-erythritol kinase: shn_03880.
Step 5: 2-Phospho-4-(cytidine 5'-diphospho)-2-C-methyl-D-erythritol <=> 2-C-Methyl-D-erythritol 2,4-cyclodiphosphate. 2-Phospho-4-(cytidine 5'-diphospho)-2-C-methyl-D-erythritol <=> 2-C-Methyl-D-erythritol 2,4-cyclodiphosphate + CMP (R05637, EC 4.6.1.12). Catalysed by 2-C-methyl-D-erythritol 4-phosphate cytidylyltransferase / 2-C-methyl-D-erythritol 2,4-cyclodiphosphate synthase: ispDF.
Step 6: 2-C-Methyl-D-erythritol 2,4-cyclodiphosphate <=> 1-Hydroxy-2-methyl-2-butenyl 4-diphosphate. 2-C-Methyl-D-erythritol 2,4-cyclodiphosphate + 2 Reduced ferredoxin <=> 1-Hydroxy-2-methyl-2-butenyl 4-diphosphate + H2O + 2 Oxidized ferredoxin (R08689, EC 1.17.7.1). Catalysed by (E)-4-hydroxy-3-methylbut-2-enyl-diphosphate synthase: shn_19315. Alternatively: 1-Hydroxy-2-methyl-2-butenyl 4-diphosphate + H2O + Oxidized flavodoxin <=> 2-C-Methyl-D-erythritol 2,4-cyclodiphosphate + Reduced flavodoxin (R10859, EC 1.17.7.3). Catalysed by (E)-4-hydroxy-3-methylbut-2-enyl-diphosphate synthase: shn_19315.
Step 7: 1-Hydroxy-2-methyl-2-butenyl 4-diphosphate <=> Isopentenyl diphosphate. 1-Hydroxy-2-methyl-2-butenyl 4-diphosphate + 2 Reduced ferredoxin + 2 H+ <=> Isopentenyl diphosphate + 2 Oxidized ferredoxin + H2O (R05884, EC 1.17.7.4). Catalysed by 4-hydroxy-3-methylbut-2-en-1-yl diphosphate reductase: shn_04275.
Step 8: Isopentenyl diphosphate <=> Dimethylallyl diphosphate. Reaction R01123. No gene is listed for this step.

Pimeloyl-ACP biosynthesis, BioC-BioH pathway, malonyl-ACP => pimeloyl-ACP (module M00572, partly present)
Step 1: Malonyl-[acyl-carrier protein] <=> Malonyl-[acp] methyl ester. Reaction R09543. No gene is listed for this step.
Step 2: Malonyl-[acp] methyl ester <=> 3-Ketoglutaryl-[acp] methyl ester. Malonyl-[acp] methyl ester + Malonyl-[acyl-carrier protein] <=> 3-Ketoglutaryl-[acp] methyl ester + CO2 + Acyl-carrier protein (R10115, EC 2.3.1.179, 2.3.1.41). Catalysed by 3-oxoacyl-[acyl-carrier-protein] synthase I: shn_01305; 3-oxoacyl-[acyl-carrier-protein] synthase II: shn_06335, shn_10380, shn_10385.
Step 3: 3-Ketoglutaryl-[acp] methyl ester <=> 3-Hydroxyglutaryl-[acp] methyl ester. 3-Ketoglutaryl-[acp] methyl ester + NADPH + H+ <=> 3-Hydroxyglutaryl-[acp] methyl ester + NADP+ (R10116, EC 1.1.1.100). Catalysed by 3-oxoacyl-[acyl-carrier protein] reductase: shn_03095, shn_05640, shn_06325, shn_19045, shn_24005, shn_26115, shn_26205, shn_27815, shn_27820, shn_31275, shn_32145, fabG.
Step 4: 3-Hydroxyglutaryl-[acp] methyl ester <=> Enoylglutaryl-[acp] methyl ester. 3-Hydroxyglutaryl-[acp] methyl ester <=> Enoylglutaryl-[acp] methyl ester + H2O (R10117, EC 4.2.1.59). Catalysed by 3-hydroxyacyl-[acyl-carrier-protein] dehydratase: shn_09335, shn_10390.
Step 5: Enoylglutaryl-[acp] methyl ester <=> Glutaryl-[acp] methyl ester. Enoylglutaryl-[acp] methyl ester + NADPH + H+ <=> Glutaryl-[acp] methyl ester + NADP+ (R10118, EC 1.3.1.10). Catalysed by enoyl-[acyl-carrier protein] reductase I: shn_01300, shn_04200, shn_17165, shn_20505, shn_22085.
Step 6: Glutaryl-[acp] methyl ester <=> 3-Ketopimeloyl-[acp] methyl ester. Glutaryl-[acp] methyl ester + Malonyl-[acyl-carrier protein] <=> 3-Ketopimeloyl-[acp] methyl ester + CO2 + Acyl-carrier protein (R10119, EC 2.3.1.179, 2.3.1.41). Catalysed by 3-oxoacyl-[acyl-carrier-protein] synthase I: shn_01305; 3-oxoacyl-[acyl-carrier-protein] synthase II: shn_06335, shn_10380, shn_10385.
Step 7: 3-Ketopimeloyl-[acp] methyl ester <=> 3-Hydroxypimeloyl-[acp] methyl ester. 3-Ketopimeloyl-[acp] methyl ester + NADPH + H+ <=> 3-Hydroxypimeloyl-[acp] methyl ester + NADP+ (R10120, EC 1.1.1.100). Catalysed by 3-oxoacyl-[acyl-carrier protein] reductase: shn_03095, shn_05640, shn_06325, shn_19045, shn_24005, shn_26115, shn_26205, shn_27815, shn_27820, shn_31275, shn_32145, fabG.
Step 8: 3-Hydroxypimeloyl-[acp] methyl ester <=> Enoylpimeloyl-[acp] methyl ester. 3-Hydroxypimeloyl-[acp] methyl ester <=> Enoylpimeloyl-[acp] methyl ester + H2O (R10121, EC 4.2.1.59). Catalysed by 3-hydroxyacyl-[acyl-carrier-protein] dehydratase: shn_09335, shn_10390.
Step 9: Enoylpimeloyl-[acp] methyl ester <=> Pimeloyl-[acyl-carrier protein] methyl ester. Enoylpimeloyl-[acp] methyl ester + NADPH + H+ <=> Pimeloyl-[acyl-carrier protein] methyl ester + NADP+ (R10122, EC 1.3.1.10). Catalysed by enoyl-[acyl-carrier protein] reductase I: shn_01300, shn_04200, shn_17165, shn_20505, shn_22085.
Step 10: Pimeloyl-[acyl-carrier protein] methyl ester <=> Pimeloyl-[acyl-carrier protein]. Reaction R09725. No gene is listed for this step.

Catechol meta-cleavage, catechol => acetyl-CoA / 4-methylcatechol => propanoyl-CoA (module M00569, partly present)
Step 1: Catechol <=> 2-Hydroxymuconate semialdehyde. Catechol + Oxygen <=> 2-Hydroxymuconate semialdehyde (R00816, EC 1.13.11.2). Catalysed by catechol 2,3-dioxygenase: shn_05310.
Step 2: 2-Hydroxymuconate semialdehyde <=> 2-Hydroxymuconate. Reaction R02762. No gene is listed for this step.
Step 3: 2-Hydroxymuconate <=> gamma-Oxalocrotonate (R03966, EC 5.3.2.6). Catalysed by 4-oxalocrotonate tautomerase: shn_10715, shn_13035, shn_28845.
Step 4: gamma-Oxalocrotonate <=> 2-Hydroxy-2,4-pentadienoate. Reaction R02602. No gene is listed for this step.
Step 5: 2-Hydroxy-2,4-pentadienoate <=> 4-Hydroxy-2-oxopentanoate. Reaction R02601. No gene is listed for this step.
Step 6: 4-Hydroxy-2-oxopentanoate <=> Pyruvate + Acetaldehyde. Acetaldehyde + Pyruvate <=> 4-Hydroxy-2-oxopentanoate (R00750, EC 4.1.3.39). Catalysed by 4-hydroxy-2-oxovalerate/4-hydroxy-2-oxohexanoate aldolase: shn_33310.
Step 7: Acetaldehyde <=> Acetyl-CoA. Acetaldehyde + CoA + NAD+ <=> Acetyl-CoA + NADH + H+ (R00228, EC 1.2.1.10). Catalysed by acetaldehyde/propanal dehydrogenase: shn_33315.
Step 8: New starting compound: 4-Methylcatechol <=> 2-Hydroxy-5-methyl-cis,cis-muconic semialdehyde. 4-Methylcatechol + Oxygen <=> 2-Hydroxy-5-methyl-cis,cis-muconic semialdehyde (R05295, EC 1.13.11.2). Catalysed by catechol 2,3-dioxygenase: shn_05310.
Step 9: 2-Hydroxy-5-methyl-cis,cis-muconic semialdehyde <=> 2-Hydroxy-5-methyl-cis,cis-muconate. Reaction R05353. No gene is listed for this step.
Step 10: 2-Hydroxy-5-methyl-cis,cis-muconate <=> 2-Oxo-5-methyl-cis-muconate (R05389, EC 5.3.2.6). Catalysed by 4-oxalocrotonate tautomerase: shn_10715, shn_13035, shn_28845.
Step 11: 2-Oxo-5-methyl-cis-muconate <=> 2-Hydroxy-cis-hex-2,4-dienoate. Reaction R05374. No gene is listed for this step.
Step 12: 2-Hydroxy-cis-hex-2,4-dienoate <=> 4-Hydroxy-2-oxohexanoic acid. Reaction R05864. No gene is listed for this step.
Step 13: 4-Hydroxy-2-oxohexanoic acid <=> Pyruvate + Propanal. Propanal + Pyruvate <=> 4-Hydroxy-2-oxohexanoic acid (R05298, EC 4.1.3.43). Catalysed by 4-hydroxy-2-oxovalerate/4-hydroxy-2-oxohexanoate aldolase: shn_33310.
Step 14: Propanal <=> Propanoyl-CoA. Propanal + NAD+ + CoA <=> Propanoyl-CoA + NADH + H+ (R09097, EC 1.2.1.87). Catalysed by acetaldehyde/propanal dehydrogenase: shn_33315.

Phenylacetate degradation, phenylaxetate => acetyl-CoA/succinyl-CoA (module M00878, partly present)
Step 1: Phenylacetic acid <=> Phenylacetyl-CoA. ATP + Phenylacetic acid + CoA <=> AMP + Diphosphate + Phenylacetyl-CoA (R02539, EC 6.2.1.30). Catalysed by phenylacetate-CoA ligase: shn_16045.
Step 2: Phenylacetyl-CoA <=> 2-(1,2-Epoxy-1,2-dihydrophenyl)acetyl-CoA. Phenylacetyl-CoA + Oxygen + NADPH + H+ <=> 2-(1,2-Epoxy-1,2-dihydrophenyl)acetyl-CoA + H2O + NADP+ (R09838, EC 1.14.13.149). Catalysed by ring-1,2-phenylacetyl-CoA epoxidase subunit PaaA: shn_16065, shn_16090; ring-1,2-phenylacetyl-CoA epoxidase subunit PaaB: shn_16085; ring-1,2-phenylacetyl-CoA epoxidase subunit PaaC: shn_16080; ring-1,2-phenylacetyl-CoA epoxidase subunit PaaD: shn_16075; ring-1,2-phenylacetyl-CoA epoxidase subunit PaaE: shn_16070.
Step 3: 2-(1,2-Epoxy-1,2-dihydrophenyl)acetyl-CoA <=> 2-Oxepin-2(3H)-ylideneacetyl-CoA (R09837, EC 5.3.3.18). Catalysed by 2-(1,2-epoxy-1,2-dihydrophenyl)acetyl-CoA isomerase: shn_16035.
Step 4: 2-Oxepin-2(3H)-ylideneacetyl-CoA <=> 3-Oxo-5,6-dehydrosuberyl-CoA semialdehyde. 2-Oxepin-2(3H)-ylideneacetyl-CoA + H2O <=> 3-Oxo-5,6-dehydrosuberyl-CoA semialdehyde (R09836, EC 3.3.2.12). Catalysed by oxepin-CoA hydrolase / 3-oxo-5,6-dehydrosuberyl-CoA semialdehyde dehydrogenase: shn_16060.
Step 5: 3-Oxo-5,6-dehydrosuberyl-CoA semialdehyde <=> 3-Oxo-5,6-dehydrosuberyl-CoA. 3-Oxo-5,6-dehydrosuberyl-CoA semialdehyde + NADP+ + H2O <=> 3-Oxo-5,6-dehydrosuberyl-CoA + NADPH + H+ (R09820, EC 1.2.1.91). Catalysed by oxepin-CoA hydrolase / 3-oxo-5,6-dehydrosuberyl-CoA semialdehyde dehydrogenase: shn_16060.
Step 6: 3-Oxo-5,6-dehydrosuberyl-CoA <=> 5-Carboxy-2-pentenoyl-CoA. 3-Oxo-5,6-dehydrosuberyl-CoA + CoA <=> 5-Carboxy-2-pentenoyl-CoA + Acetyl-CoA (R09839, EC 2.3.1.223). Catalysed by 2-(1,2-epoxy-1,2-dihydrophenyl)acetyl-CoA isomerase: shn_16035.
Step 7: 5-Carboxy-2-pentenoyl-CoA <=> (3S)-3-Hydroxyadipyl-CoA. 5-Carboxy-2-pentenoyl-CoA + H2O <=> (3S)-3-Hydroxyadipyl-CoA (R06942, EC 4.2.1.17). Catalysed by enoyl-CoA hydratase: shn_22395; 3-hydroxyacyl-CoA dehydrogenase / enoyl-CoA hydratase / 3-hydroxybutyryl-CoA epimerase: shn_00690.
Step 8: (3S)-3-Hydroxyadipyl-CoA <=> 3-Oxoadipyl-CoA. (3S)-3-Hydroxyadipyl-CoA + NAD+ <=> 3-Oxoadipyl-CoA + NADH + H+ (R06941, EC 1.1.1.157, 1.1.1.35). Catalysed by 3-hydroxybutyryl-CoA dehydrogenase: shn_17795; 3-hydroxyacyl-CoA dehydrogenase / enoyl-CoA hydratase / 3-hydroxybutyryl-CoA epimerase: shn_00690.
Step 9: 3-Oxoadipyl-CoA <=> Succinyl-CoA. Reaction R00829. No gene is listed for this step.

Ubiquinone biosynthesis, O2-independent, prokaryotes, chorismate (+ polyprenyl-PP) => ubiquinol (module M00989, partly present)
Step 1: Chorismate <=> 4-Hydroxybenzoate. Reaction R01302. No gene is listed for this step.
Step 2: 4-Hydroxybenzoate + all-trans-Polyprenyl diphosphate <=> 4-Hydroxy-3-polyprenylbenzoate. all-trans-Polyprenyl diphosphate + 4-Hydroxybenzoate <=> 4-Hydroxy-3-polyprenylbenzoate + Diphosphate (R05000, EC 2.5.1.39). Catalysed by 4-hydroxybenzoate polyprenyltransferase: shn_03985.
Step 3: 4-Hydroxy-3-polyprenylbenzoate <=> 2-Polyprenylphenol. 2-Polyprenylphenol + CO2 <=> 4-Hydroxy-3-polyprenylbenzoate (R04985, EC 4.1.1.98). Catalysed by 4-hydroxy-3-polyprenylbenzoate decarboxylase: shn_16605; flavin prenyltransferase: shn_16610.
Step 4: 2-Polyprenylphenol <=> 2-Polyprenyl-6-hydroxyphenol. 2-Polyprenylphenol + Prephenate + Acceptor <=> 2-Polyprenyl-6-hydroxyphenol + Phenylpyruvate + CO2 + Reduced acceptor (R13439, EC 1.97.1.15). Catalysed by 2-(all-trans-polyprenyl)phenol 6-hydroxylase (prephenate) UbiU: shn_16595; 2-(all-trans-polyprenyl)phenol 6-hydroxylase (prephenate) UbiV: shn_16590.
Step 5: 2-Polyprenyl-6-hydroxyphenol <=> 2-Polyprenyl-6-methoxyphenol. 2-Polyprenyl-6-hydroxyphenol + S-Adenosyl-L-methionine <=> 2-Polyprenyl-6-methoxyphenol + S-Adenosyl-L-homocysteine (R08769, EC 2.1.1.222). Catalysed by 2-polyprenyl-6-hydroxyphenyl methylase / 3-demethylubiquinone-9 3-methyltransferase: shn_18495.
Step 6: 2-Polyprenyl-6-methoxyphenol <=> 2-Methoxy-6-all-trans-polyprenyl-1,4-benzoquinol. 2-Polyprenyl-6-methoxyphenol + Prephenate + Acceptor <=> 2-Methoxy-6-all-trans-polyprenyl-1,4-benzoquinol + Phenylpyruvate + CO2 + Reduced acceptor (R13440, EC 1.97.1.15). Catalysed by 2-(all-trans-polyprenyl)phenol 6-hydroxylase (prephenate) UbiU: shn_16595; 2-(all-trans-polyprenyl)phenol 6-hydroxylase (prephenate) UbiV: shn_16590.
Step 7: 2-Methoxy-6-all-trans-polyprenyl-1,4-benzoquinol <=> 5-Methoxy-2-methyl-3-(all-trans-polyprenyl)benzene-1,4-diol. S-Adenosyl-L-methionine + 2-Methoxy-6-all-trans-polyprenyl-1,4-benzoquinol <=> S-Adenosyl-L-homocysteine + 5-Methoxy-2-methyl-3-(all-trans-polyprenyl)benzene-1,4-diol (R09737, EC 2.1.1.201). Catalysed by demethylmenaquinone methyltransferase / 2-methoxy-6-polyprenyl-1,4-benzoquinol methylase: shn_22385.
Step 8: 5-Methoxy-2-methyl-3-(all-trans-polyprenyl)benzene-1,4-diol <=> 3-Demethylubiquinol. 5-Methoxy-2-methyl-3-(all-trans-polyprenyl)benzene-1,4-diol + Prephenate + Acceptor <=> 3-Demethylubiquinol + Phenylpyruvate + CO2 + Reduced acceptor (R13441, EC 1.97.1.15). Catalysed by 2-(all-trans-polyprenyl)phenol 6-hydroxylase (prephenate) UbiU: shn_16595; 2-(all-trans-polyprenyl)phenol 6-hydroxylase (prephenate) UbiV: shn_16590.
